One subsystem of Paracoccus_denitrificans (SergioBordel/ModelParacoccus), a genome-scale metabolic model of Paracoccus denitrificans: 8 reactions and 10 genes.
The model file names no subsystems; reactions are grouped by the subsystem or pathway that their identifiers have in BiGG, VMH, KEGG or MetaCyc, so a group may be only a fragment of its pathway.

reaction | equation | compartment | EC | gene rule | PMID
dTTP:alpha-D-glucose-1-phosphate thymidylyltransferase | Glucose-1-phosphate + TTP -> PPi + dTDPglucose | cytosol_0 | 2.7.7.24 | 6666666.653812.peg.2173 | -
dTDPglucose 4,6-hydro-lyase | dTDPglucose -> H2O + dTDP-4-oxo-6-deoxy-D-glucose | cytosol_0 | 4.2.1.46 | 6666666.653812.peg.2175 | -
dTDP-4-dehydro-6-deoxy-D-glucose 3,5-epimerase | dTDP-4-oxo-6-deoxy-D-glucose <-> dTDP-4-oxo-L-rhamnose | cytosol_0 | 5.1.3.13 | 6666666.653812.peg.2176 | -
dTDP-6-deoxy-L-mannose:NADP+ 4-oxidoreductase | NADP + dTDP-rhamnose <-> NADPH + H+ + dTDP-4-oxo-L-rhamnose | cytosol_0 | 1.1.1.133 | 6666666.653812.peg.2174 | -
1D myo Inositol 3 phosphate phosphohydrolase | H2O + Inositol 3-phosphate -> Phosphate + L-Inositol | cytosol_0 | 3.1.3.25 | 6666666.653812.peg.4831 or 6666666.653812.peg.726 | -
myo-Inositol:NAD+ 2-oxidoreductase | NAD + L-Inositol <-> NADH + H+ + 2-Inosose | cytosol_0 | 1.1.1.18 | 6666666.653812.peg.1718 or 6666666.653812.peg.1716 | -
1D 1 Guanidino 3 amino 1 3 dideoxy scyllo inositol pyruvate aminotransferase | Pyruvate + 1D-1-Guanidino-3-amino-1,3-dideoxy-scyllo-inositol <-> L-Alanine + 1D-1-Guanidino-1-deoxy-3-dehydro-scyllo-inositol | cytosol_0 | 2.6.1.56 | 6666666.653812.peg.4551 | -
ATP:D-glucose 6-phosphotransferase | ATP + D-Glucose <-> ADP + H+ + D-glucose-6-phosphate | cytosol_0 | 2.7.1.1, 2.7.1.2 | 6666666.653812.peg.2760 | -

Genes: 6666666.653812.peg.2173, 6666666.653812.peg.4831, 6666666.653812.peg.726, 6666666.653812.peg.2176, 6666666.653812.peg.2175, 6666666.653812.peg.2174, 6666666.653812.peg.1718, 6666666.653812.peg.1716, 6666666.653812.peg.4551, 6666666.653812.peg.2760

Subsystem: Streptomycin biosynthesis